Reactions with no subsystem in an organism or community that the file does not name (part 6 of 6)
Subsystem of model_updatedBiggDatabase (BioSystemsUM/bit-analysis), a genome-scale metabolic model of an organism or community that the file does not name. It holds 791 reactions and 309 genes.

647. 2pglyc c+h2o c→glyclt c+pi c (PGLYCP__cytop), EC 3.1.3.18
   2pglyc c 2-Phosphoglycolate + h2o c H2O H2O -> pi c Phosphate + glyclt c Glycolate C2H3O3  (cytosol)
   Genes: WP_014608272

648. glyclt c+q8 c→glx c+q8h2 c (GLYCTO2__cytop)
   glyclt c Glycolate C2H3O3 + q8 c Ubiquinone-8 -> q8h2 c Ubiquinol-8 + glx c Glyoxylate  (cytosol)

649. 2dmmq8 c+glyclt c→2dmmql8 c+glx c (GLYCTO4__cytop)
   2dmmq8 c 2-Demethylmenaquinone 8 + glyclt c Glycolate C2H3O3 -> 2dmmql8 c 2-Demethylmenaquinol 8 + glx c Glyoxylate  (cytosol)

650. glyclt c+mqn8 c→glx c+mql8 c (GLYCTO3__cytop)
   mqn8 c Menaquinone 8 + glyclt c Glycolate C2H3O3 -> mql8 c Menaquinol 8 + glx c Glyoxylate  (cytosol)

651. h2o p+raffin p→fru p+melib p (RAFHpp__cytop), EC 3.2.1.26
   raffin p Raffinose C18H32O16 + h2o p H2O H2O -> fru p D-Fructose + melib p Melibiose C12H22O11  (periplasm)
   Genes: WP_011681618

652. amp c+h2o c→adn c+pi c (NTD7__cytop), EC 3.1.3.5
   amp c AMP C10H12N5O7P + h2o c H2O H2O -> pi c Phosphate + adn c Adenosine  (cytosol)
   Genes: WP_082321149

653. adn c+atp c→adp c+amp c+h c (ADNK1__cytop), EC 2.7.1.20, 2.7.1.74
   adn c Adenosine + atp c ATP C10H12N5O13P3 -> amp c AMP C10H12N5O7P + adp c ADP C10H12N5O10P2 + h c H+  (cytosol)
   Genes: WP_002952136

654. 2.0arbtn fe3 c+fadh2 c→2.0arbtn c+fad c+2.0fe2 c+2.0h c (ARBTNR1__cytop)
   2 arbtn fe3 c Aerobactin + fadh2 c Flavin adenine dinucleotide reduced -> 2 h c H+ + fad c Flavin adenine dinucleotide oxidized + 2 arbtn c Aerobactin minus Fe3 + 2 fe2 c Fe2+ mitochondria  (cytosol)

655. h2o p+murein5p5p p→ala D p+murein5p4p p (MDDCP3pp__cytop), EC 3.4.16.4
   murein5p5p p Two linked disacharide pentapeptide murein units (uncrosslinked, middle of chain) + h2o p H2O H2O -> ala D p D-Alanine + murein5p4p p Two linked disacharide pentapeptide and tetrapeptide murein units (uncrosslinked, middle of chain)  (periplasm)
   Genes: WP_014621034

656. h2o p+murein5p4p p→ala D p+murein4p4p p (MDDCP4pp__cytop), EC 3.4.16.4
   murein5p4p p Two linked disacharide pentapeptide and tetrapeptide murein units (uncrosslinked, middle of chain) + h2o p H2O H2O -> ala D p D-Alanine + murein4p4p p Two linked disacharide tetrapeptide murein units (uncrosslinked, middle of chain)  (periplasm)
   Genes: WP_014621034

657. h2o p+murein4p4p p→ala D p+murein4p3p p (MLDCP1Bpp__cytop), EC 3.4.17.13
   h2o p H2O H2O + murein4p4p p Two linked disacharide tetrapeptide murein units (uncrosslinked, middle of chain) -> ala D p D-Alanine + murein4p3p p Two linked disacharide tetrapeptide and tripeptide murein units (uncrosslinked, middle of chain)  (periplasm)

658. h2o p+murein4p3p p→ala D p+murein3p3p p (MLDCP2Bpp__cytop), EC 3.4.17.13
   murein4p3p p Two linked disacharide tetrapeptide and tripeptide murein units (uncrosslinked, middle of chain) + h2o p H2O H2O -> ala D p D-Alanine + murein3p3p p Two linked disacharide tripeptide murein units (uncrosslinked, middle of chain)  (periplasm)

659. man1p c⇌man6p c (PMANM__cytop), EC 5.4.2.8
   man1p c D-Mannose 1-phosphate <-> man6p c D-Mannose 6-phosphate  (cytosol)

660. dhor S c+q8 c→orot c+q8h2 c (DHORD2__cytop)
   dhor S c (S)-Dihydroorotate + q8 c Ubiquinone-8 -> q8h2 c Ubiquinol-8 + orot c Orotate C5H3N2O4  (cytosol)
   Genes: WP_014608411

661. glc aD c⇌glc bD c (GalMr__cytop), EC 5.1.3.3
   glc aD c Alpha D-glucose <-> glc bD c D-Glucose  (cytosol)
   Genes: WP_011226269

662. h2o c+mi1p D c→inost c+pi c (MI1PP__cytop), EC 3.1.3.25
   h2o c H2O H2O + mi1p D c 1D-myo-Inositol 1-phosphate -> pi c Phosphate + inost c Myo-Inositol  (cytosol)
   Genes: WP_011681130

663. atp c+f1p c→adp c+fdp c+h c (FRUK__cytop), EC 2.7.1.56
   f1p c D-Fructose 1-phosphate + atp c ATP C10H12N5O13P3 -> adp c ADP C10H12N5O10P2 + h c H+ + fdp c D-Fructose 1,6-bisphosphate  (cytosol)
   Genes: WP_014608013

664. LalaDgluMdapDala p+h2o p→LalaDgluMdap p+ala D p (4PCPpp__cytop)
   LalaDgluMdapDala p L-alanine-D-glutamate-meso-2,6-diaminoheptanedioate-D-alanine + h2o p H2O H2O -> ala D p D-Alanine + LalaDgluMdap p L-alanine-D-glutamate-meso-2,6-diaminoheptanedioate  (periplasm)

665. 2.0fe3hox c+fmnh2 c→2.0fe2 c+2.0fe3hox un c+fmn c+2.0h c (FE3HOXR2__cytop)
   fmnh2 c Reduced FMN + 2 fe3hox c Fe(III)hydroxamate -> 2 h c H+ + fmn c FMN C17H19N4O9P + 2 fe2 c Fe2+ mitochondria + 2 fe3hox un c Fe(III)hydoxamate, unloaded  (cytosol)

666. clpn181 p+h2o p→h p+pa181 p+pg181 p (CLPNH181pp__cytop)
   clpn181 p Cardiolipin (tetraoctadec-11-enoyl, n-C18:1) + h2o p H2O H2O -> pg181 p Phosphatidylglycerol (dioctadec-11-enoyl, n-C18:1) + pa181 p 1,2-dioctadec-11-enoyl-sn-glycerol 3-phosphate + h p H+  (periplasm)

667. fadh2 c+2.0feenter c→2.0enter c+fad c+2.0fe2 c+2.0h c (FEENTERR1__cytop)
   2 feenter c Fe-enterobactin + fadh2 c Flavin adenine dinucleotide reduced -> 2 h c H+ + 2 enter c Enterochelin + fad c Flavin adenine dinucleotide oxidized + 2 fe2 c Fe2+ mitochondria  (cytosol)

668. h2o p+murein5px4p p→ala D p+murein4px4p p (MDDCP1pp__cytop), EC 3.4.16.4
   murein5px4p p Two disacharide linked murein units, pentapeptide crosslinked tetrapeptide (A2pm->D-ala) (middle of chain) + h2o p H2O H2O -> ala D p D-Alanine + murein4px4p p Two disacharide linked murein units, tetrapeptide corsslinked tetrapeptide (A2pm->D-ala) (middle of chain)  (periplasm)
   Genes: WP_014621034

669. h2o c+raffin c→fru c+melib c (RAFH__cytop), EC 3.2.1.26
   raffin c Raffinose C18H32O16 + h2o c H2O H2O -> fru c D-Fructose + melib c Melibiose C12H22O11  (cytosol)
   Genes: WP_011681618

670. glcur1p p+h2o p→glcur p+pi p (GUR1PPpp__cytop)
   glcur1p p D-Glucuronate 1-phosphate + h2o p H2O H2O -> glcur p D-Glucuronate + pi p Phosphate  (periplasm)

671. 2.0cpgn c+fadh2 c→2.0cpgn un c+fad c+2.0fe2 c+2.0h c (CPGNR1__cytop)
   fadh2 c Flavin adenine dinucleotide reduced + 2 cpgn c Coprogen -> 2 h c H+ + fad c Flavin adenine dinucleotide oxidized + 2 fe2 c Fe2+ mitochondria + 2 cpgn un c Coprogen unloaded (no Fe(III))  (cytosol)

672. atp c+5dpmev c→adp c+co2 c+ipdp c+pi c (DPMVD__cytop), EC 4.1.1.33
   5dpmev c R 5 Diphosphomevalonate C6H10O10P2 + atp c ATP C10H12N5O13P3 -> pi c Phosphate + adp c ADP C10H12N5O10P2 + co2 c CO2 CO2 + ipdp c Isopentenyl diphosphate  (cytosol)
   Genes: WP_002947985

673. grdp c+ipdp c→frdp c+ppi c (GRTT__cytop), EC 2.5.1.10
   grdp c Geranyl diphosphate + ipdp c Isopentenyl diphosphate -> ppi c Diphosphate + frdp c Farnesyl diphosphate  (cytosol)
   Genes: WP_011681253

674. frdp c+8.0ipdp c→8.0ppi c+udcpdp c (UDCPDPS__cytop), EC 2.5.1.31
   frdp c Farnesyl diphosphate + 8 ipdp c Isopentenyl diphosphate -> 8 ppi c Diphosphate + udcpdp c Undecaprenyl diphosphate  (cytosol)
   Genes: WP_002949314

675. ipdp c⇌dmpp c (IPDDI__cytop), EC 5.3.3.2
   ipdp c Isopentenyl diphosphate <-> dmpp c Dimethylallyl diphosphate  (cytosol)
   Genes: WP_011680889

676. dmpp c+ipdp c→grdp c+ppi c (DMATT__cytop), EC 2.5.1.1
   dmpp c Dimethylallyl diphosphate + ipdp c Isopentenyl diphosphate -> grdp c Geranyl diphosphate + ppi c Diphosphate  (cytosol)
   Genes: WP_011681253

677. acgam1p p+h2o p→acgam p+pi p (ACGAM1PPpp__cytop), EC 3.1.3.10
   h2o p H2O H2O + acgam1p p N-Acetyl-D-glucosamine 1-phosphate -> acgam p N-Acetyl-D-glucosamine + pi p Phosphate  (periplasm)

678. acgal1p p+h2o p→acgal p+pi p (ACGAL1PPpp__cytop), EC 3.1.3.10
   h2o p H2O H2O + acgal1p p N-Acetyl-D-galactosamine 1-phosphate -> acgal p N-Acetyl-D-galactosamine + pi p Phosphate  (periplasm)

679. 2.0fecrm c+rbflvrd c→2.0fe2 c+2.0fecrm un c+2.0h c+ribflv c (FECRMR3__cytop)
   rbflvrd c Reduced riboflavin + 2 fecrm c Ferrichrome -> 2 h c H+ + 2 fecrm un c Ferrichrome minus Fe(III) + ribflv c Riboflavin C17H20N4O6 + 2 fe2 c Fe2+ mitochondria  (cytosol)

680. atp c+ribflv c→adp c+fmn c+h c (RBFK__cytop), EC 2.7.1.26
   ribflv c Riboflavin C17H20N4O6 + atp c ATP C10H12N5O13P3 -> adp c ADP C10H12N5O10P2 + h c H+ + fmn c FMN C17H19N4O9P  (cytosol)
   Genes: WP_011681127

681. atp c+man c→adp c+h c+man6p c (HEX4__cytop), EC 2.7.1.1, 2.7.1.7
   man c D-Mannose + atp c ATP C10H12N5O13P3 -> adp c ADP C10H12N5O10P2 + h c H+ + man6p c D-Mannose 6-phosphate  (cytosol)

682. clpn141 p+h2o p→h p+pa141 p+pg141 p (CLPNH141pp__cytop)
   h2o p H2O H2O + clpn141 p Cardiolipin (tetratetradec-7-enoyl, n-C14:1) -> pa141 p 1,2-ditetradec-7-enoyl-sn-glycerol 3-phosphate + h p H+ + pg141 p Phosphatidylglycerol (ditetradec-7-enoyl, n-C14:1)  (periplasm)

683. asn L p+h2o p→asp L p+nh4 p (ASNNpp__cytop), EC 3.5.1.38, 3.5.1.1, 3.5.5.4
   h2o p H2O H2O + asn L p L-Asparagine -> asp L p L-Aspartate + nh4 p Ammonium  (periplasm)
   Genes: WP_041829159

684. amp c+atp c⇌2.0adp c (ADK1__cytop), EC 2.7.4.3
   amp c AMP C10H12N5O7P + atp c ATP C10H12N5O13P3 <-> 2 adp c ADP C10H12N5O10P2  (cytosol)
   Genes: WP_002952136

685. 3c2hmp c⇌2ippm c+h2o c (IPPMIa__cytop), EC 4.2.1.33
   3c2hmp c 3-Carboxy-2-hydroxy-4-methylpentanoate <-> 2ippm c 2-Isopropylmaleate + h2o c H2O H2O  (cytosol)

686. h2o p+murein5p5p p→alaala p+murein5p3p p (MLDCP2App__cytop), EC 3.4.17.13
   murein5p5p p Two linked disacharide pentapeptide murein units (uncrosslinked, middle of chain) + h2o p H2O H2O -> murein5p3p p Two linked disacharide pentapeptide and tripeptide murein units (uncrosslinked, middle of chain) + alaala p D-Alanyl-D-alanine  (periplasm)

687. h2o p+murein5p3p p→ala D p+murein4p3p p (MDDCP5pp__cytop), EC 3.4.16.4
   murein5p3p p Two linked disacharide pentapeptide and tripeptide murein units (uncrosslinked, middle of chain) + h2o p H2O H2O -> ala D p D-Alanine + murein4p3p p Two linked disacharide tetrapeptide and tripeptide murein units (uncrosslinked, middle of chain)  (periplasm)
   Genes: WP_014621034

688. adp c+ppap c⇌atp c+ppa c (PPAKr__cytop), EC 2.7.2.15
   adp c ADP C10H12N5O10P2 + ppap c Propanoyl phosphate <-> ppa c Propionate (n-C3:0) + atp c ATP C10H12N5O13P3  (cytosol)
   Genes: WP_014622001

689. atp c+pnto R c→4ppan c+adp c+h c (PNTK__cytop), EC 2.7.1.33
   pnto R c (R)-Pantothenate + atp c ATP C10H12N5O13P3 -> adp c ADP C10H12N5O10P2 + h c H+ + 4ppan c D-4'-Phosphopantothenate  (cytosol)
   Genes: WP_002950487

690. 23dhmp c→3mop c+h2o c (DHAD2__cytop), EC 4.2.1.9
   23dhmp c (R)-2,3-Dihydroxy-3-methylpentanoate -> 3mop c (S)-3-Methyl-2-oxopentanoate + h2o c H2O H2O  (cytosol)
   Genes: WP_011226435

691. fe3dhbzs c→23dhbzs c+fe3 c (FE3DHBZR__cytop)
   fe3dhbzs c Ferric 2,3-dihydroxybenzoylserine -> fe3 c Iron (Fe3+) + 23dhbzs c 2,3-dihydroxybenzoylserine  (cytosol)

692. 23dhbzs c+h2o c→23dhb c+ser L c (DHBSH__cytop)
   23dhbzs c 2,3-dihydroxybenzoylserine + h2o c H2O H2O -> 23dhb c 2,3-Dihydroxybenzoate + ser L c L-Serine  (cytosol)

693. atp c+tag1p D c→adp c+h c+tagdp D c (TAG1PK__cytop)
   tag1p D c D-Tagatose-1-phosphate + atp c ATP C10H12N5O13P3 -> adp c ADP C10H12N5O10P2 + h c H+ + tagdp D c D-Tagatose 1,6-biphosphate  (cytosol)
   Genes: WP_014608013

694. h2o e+cellb e→2.0glc D e (BG_CELLB__cytop), EC 3.2.1.74, 3.2.1.21
   cellb e Cellobiose + h2o e H2O H2O -> 2 glc D e D-Glucose  (extracellular space)
   Genes: WP_167316235

695. atp c+glyc R c→3pg c+adp c+h c (GLYCK__cytop), EC 2.7.1.31
   glyc R c (R)-Glycerate + atp c ATP C10H12N5O13P3 -> adp c ADP C10H12N5O10P2 + h c H+ + 3pg c 3-Phospho-D-glycerate  (cytosol)
   Genes: WP_041829027

696. 2pg c⇌3pg c (PGM__cytop), EC 5.4.2.1, 5.4.2.12, 5.4.2.11
   2pg c D-Glycerate 2-phosphate <-> 3pg c 3-Phospho-D-glycerate  (cytosol)
   Genes: WP_011226119 or WP_014621066 or WP_014621614

697. h2o c+tre c→2.0glc D c (TREH__cytop), EC 3.2.1.28
   tre c Trehalose + h2o c H2O H2O -> 2 glc D c D-Glucose  (cytosol)

698. acgam c+atp c→acgam6p c+adp c+h c (ACGAMK__cytop), EC 2.7.1.59
   acgam c N-Acetyl-D-glucosamine + atp c ATP C10H12N5O13P3 -> adp c ADP C10H12N5O10P2 + h c H+ + acgam6p c N-Acetyl-D-glucosamine 6-phosphate  (cytosol)
   Genes: WP_011225772

699. acgam6p c+h2o c→ac c+gam6p c (AGDC__cytop), EC 3.5.1.25
   h2o c H2O H2O + acgam6p c N-Acetyl-D-glucosamine 6-phosphate -> ac c Acetate + gam6p c D-Glucosamine 6-phosphate  (cytosol)
   Genes: WP_014608066

700. clpn161 p+h2o p→h p+pa161 p+pg161 p (CLPNH161pp__cytop)
   h2o p H2O H2O + clpn161 p Cardiolipin (tetrahexadec-9-enoyl, n-C16:1) -> pg161 p Phosphatidylglycerol (dihexadec-9-enoyl, n-C16:1) + pa161 p 1,2-dihexadec-9-enoyl-sn-glycerol 3-phosphate + h p H+  (periplasm)

701. clpn180 p+h2o p→h p+pa180 p+pg180 p (CLPNH180pp__cytop)
   clpn180 p Cardiolipin (tetraoctadecanoyl, n-C18:0) + h2o p H2O H2O -> pa180 p 1,2-dioctadecanoyl-sn-glycerol 3-phosphate + h p H+ + pg180 p Phosphatidylglycerol (dioctadecanoyl, n-C18:0)  (periplasm)

702. h2o c+fmet c→for c+met L c (FMETDF__cytop), EC 3.5.1.31
   fmet c N Formyl L methionine C6H10NO3S + h2o c H2O H2O -> for c Formate + met L c L-Methionine  (cytosol)
   Genes: WP_011225356

703. gtp c+h2o c→ahdt c+for c+h c (GTPCI__cytop), EC 3.5.4.16
   h2o c H2O H2O + gtp c GTP C10H12N5O14P3 -> for c Formate + h c H+ + ahdt c 2-Amino-4-hydroxy-6-(erythro-1,2,3-trihydroxypropyl)dihydropteridine triphosphate  (cytosol)
   Genes: WP_014621853

704. ahdt c→pppi c+6pthp c (PTHPS__cytop), EC 4.2.3.12
   ahdt c 2-Amino-4-hydroxy-6-(erythro-1,2,3-trihydroxypropyl)dihydropteridine triphosphate -> pppi c Inorganic triphosphate + 6pthp c 6-Pyruvoyl-5,6,7,8-tetrahydropterin  (cytosol)
   Genes: WP_014621463

705. ahdt c+h2o c→acald c+cph4 c+h c+pppi c (CPH4S__cytop), EC 4.1.2.50
   ahdt c 2-Amino-4-hydroxy-6-(erythro-1,2,3-trihydroxypropyl)dihydropteridine triphosphate + h2o c H2O H2O -> acald c Acetaldehyde + h c H+ + cph4 c 6-carboxy-5,6,7,8-tetrahydropterin + pppi c Inorganic triphosphate  (cytosol)
   Genes: WP_014621463

706. ahdt c+2.0h2o c→dhnpt c+h c+pi c+ppi c (unkFol__cytop)
   ahdt c 2-Amino-4-hydroxy-6-(erythro-1,2,3-trihydroxypropyl)dihydropteridine triphosphate + 2 h2o c H2O H2O -> pi c Phosphate + h c H+ + dhnpt c Dihydroneopterin + ppi c Diphosphate  (cytosol)

707. dhnpt c→gcald c+h c+2ahhmp c (DHNPA__cytop)
   dhnpt c Dihydroneopterin -> 2ahhmp c 2 Amino 4 hydroxy 6 hydroxymethyl 7 8 dihydropteridine C7H9N5O2 + h c H+ + gcald c Glycolaldehyde  (cytosol)

708. dhnpt c⇌dhmpt c (DHNPTE__cytop)
   dhnpt c Dihydroneopterin <-> dhmpt c Dihydromonapterin  (cytosol)
   Genes: WP_002953384

709. dhnpt c→6hmhpt c+gcald c (DHNPA2r__cytop), EC 4.1.2.25
   dhnpt c Dihydroneopterin -> gcald c Glycolaldehyde + 6hmhpt c 6-hydroxymethyl dihydropterin  (cytosol)
   Genes: WP_002953384

710. 6hmhpt c+atp c→6hmhptpp c+amp c+h c (HPPK2__cytop), EC 2.7.6.3
   6hmhpt c 6-hydroxymethyl dihydropterin + atp c ATP C10H12N5O13P3 -> 6hmhptpp c 6-hydroxymethyl-dihydropterin pyrophosphate + amp c AMP C10H12N5O7P + h c H+  (cytosol)
   Genes: WP_011681480

711. ahdt c+h2o c→dhpmp c+h c+ppi c (DNTPPA__cytop), EC 3.6.1.67
   ahdt c 2-Amino-4-hydroxy-6-(erythro-1,2,3-trihydroxypropyl)dihydropteridine triphosphate + h2o c H2O H2O -> h c H+ + ppi c Diphosphate + dhpmp c Dihydroneopterin monophosphate  (cytosol)
   Genes: WP_014621472 or WP_014621884

712. dhpmp c+h2o c→dhnpt c+pi c (DNMPPA__cytop)
   h2o c H2O H2O + dhpmp c Dihydroneopterin monophosphate -> pi c Phosphate + dhnpt c Dihydroneopterin  (cytosol)
   Genes: WP_014621472 or WP_014621884

713. atp c+h2o c→adp c+h c+pi c (ATPM__cytop), EC 3.6.3.50, 3.6.3.51, 3.6.3.53, 3.6.3.54, 3.6.3.52, 3.6.1.15, 3.6.3.9, 3.6.3.8, 3.6.3.6, 3.6.3.7, 3.6.3.1, 3.6.3.5, 3.6.3.3, 3.6.3.4, 3.6.3.2, 3.6.3.10, 3.6.3.11, 3.6.3.12, 3.6.3.14, 3.6.3.15, 3.6.3.16, 3.6.3.17, 3.6.3.18, 3.6.3.19, 3.6.4.8, 3.6.4.7, 3.6.4.6, 3.6.4.5, 3.6.4.9, 3.6.3.20, 3.6.4.4, 3.6.3.21, 3.6.4.3, 3.6.3.22, 3.6.4.2, 3.6.4.1, 3.6.3.23, 3.6.3.24, 3.6.3.25, 3.6.3.26, 3.6.3.27, 3.6.3.28, 3.6.3.29, 3.6.3.31, 3.6.3.30, 3.6.3.32, 3.6.3.34, 3.6.3.33, 3.6.3.35, 3.6.3.36, 3.6.3.37, 3.6.3.38, 3.6.3.39, 3.6.1.8, 3.6.1.3, 3.6.3.40, 3.6.3.41, 3.6.4.10, 3.6.3.42, 3.6.3.43, 3.6.4.11, 3.6.1.5, 3.6.3.44, 3.6.4.12, 3.6.4.13, 3.6.3.46, 3.6.3.47, 3.6.3.48, 3.6.3.49
   atp c ATP C10H12N5O13P3 + h2o c H2O H2O -> pi c Phosphate + adp c ADP C10H12N5O10P2 + h c H+  (cytosol)

714. 2.0arbtn fe3 c+rbflvrd c→2.0arbtn c+2.0fe2 c+2.0h c+ribflv c (ARBTNR3__cytop)
   rbflvrd c Reduced riboflavin + 2 arbtn fe3 c Aerobactin -> 2 h c H+ + ribflv c Riboflavin C17H20N4O6 + 2 arbtn c Aerobactin minus Fe3 + 2 fe2 c Fe2+ mitochondria  (cytosol)

715. atp c+gdp c⇌adp c+gtp c (NDPK1__cytop), EC 2.7.4.6
   gdp c GDP C10H12N5O11P2 + atp c ATP C10H12N5O13P3 <-> adp c ADP C10H12N5O10P2 + gtp c GTP C10H12N5O14P3  (cytosol)
   Genes: WP_002952136 or WP_002947909 or WP_014621699

716. 5aprbu c+h2o c→4r5au c+pi c (PMDPHT__cytop), EC 3.1.3.104
   5aprbu c 5-Amino-6-(5'-phosphoribitylamino)uracil + h2o c H2O H2O -> pi c Phosphate + 4r5au c 4-(1-D-Ribitylamino)-5-aminouracil  (cytosol)

717. 2.0h2o c+o2 c+urate c→alltn c+co2 c+h2o2 c (URIC__cytop), EC 1.7.3.3
   urate c Urate C5H4N4O3 + 2 h2o c H2O H2O + o2 c O2 O2 -> h2o2 c Hydrogen peroxide + co2 c CO2 CO2 + alltn c Allantoin  (cytosol)

718. gdp c+grxrd c→dgdp c+grxox c+h2o c (RNDR2b__cytop)
   gdp c GDP C10H12N5O11P2 + grxrd c Glutaredoxin (reduced) -> dgdp c DGDP C10H12N5O10P2 + grxox c Glutaredoxin (oxidized) + h2o c H2O H2O  (cytosol)

719. glyc2p c+h2o c→glyc c+pi c (G2PP__cytop), EC 3.1.3.19
   glyc2p c Glycerol 2-phosphate + h2o c H2O H2O -> pi c Phosphate + glyc c Glycerol  (cytosol)
   Genes: WP_011681130

720. gal bD c→gal c (GALM2__cytop), EC 5.1.3.3
   gal bD c Beta D-Galactose -> gal c D-Galactose  (cytosol)
   Genes: WP_011226269

721. atp c+gal c→adp c+gal1p c+h c (GALKr__cytop), EC 2.7.1.6
   gal c D-Galactose + atp c ATP C10H12N5O13P3 -> adp c ADP C10H12N5O10P2 + h c H+ + gal1p c Alpha-D-Galactose 1-phosphate  (cytosol)
   Genes: WP_014621783

722. gal c⇌a gal D c (GALM__cytop)
   gal c D-Galactose <-> a gal D c Alpha D galactose  (cytosol)
   Genes: WP_011226269

723. atp c+a gal D c→adp c+gal1p c+h c (GALK2__cytop)
   a gal D c Alpha D galactose + atp c ATP C10H12N5O13P3 -> adp c ADP C10H12N5O10P2 + h c H+ + gal1p c Alpha-D-Galactose 1-phosphate  (cytosol)
   Genes: WP_014621783

724. anhgm4p p+h2o p→ala D p+anhgm3p p (AGM4PCPpp__cytop)
   h2o p H2O H2O + anhgm4p p N-Acetyl-D-glucosamine(anhydrous)N-Acetylmuramyl-tetrapeptide -> ala D p D-Alanine + anhgm3p p N-Acetyl-D-glucosamine(anhydrous)N-Acetylmuramyl-tripeptide  (periplasm)

725. 2.0fecrm c+fmnh2 c→2.0fe2 c+2.0fecrm un c+fmn c+2.0h c (FECRMR2__cytop)
   2 fecrm c Ferrichrome + fmnh2 c Reduced FMN -> 2 h c H+ + 2 fecrm un c Ferrichrome minus Fe(III) + fmn c FMN C17H19N4O9P + 2 fe2 c Fe2+ mitochondria  (cytosol)

726. 2.0cpgn c+fmnh2 c→2.0cpgn un c+2.0fe2 c+fmn c+2.0h c (CPGNR2__cytop)
   fmnh2 c Reduced FMN + 2 cpgn c Coprogen -> 2 h c H+ + fmn c FMN C17H19N4O9P + 2 fe2 c Fe2+ mitochondria + 2 cpgn un c Coprogen unloaded (no Fe(III))  (cytosol)

727. aact c+h2o c+o2 c→h2o2 c+mthgxl c+nh4 c (AACTOOR__cytop), EC 1.4.3.4, 1.4.3.6, 1.4.3.21
   aact c Aminoacetone + h2o c H2O H2O + o2 c O2 O2 -> mthgxl c Methylglyoxal + h2o2 c Hydrogen peroxide + nh4 c Ammonium  (cytosol)

728. h2o c+mthgxl c→h c+lac D c (GLYOX3__cytop), EC 4.2.1.130
   mthgxl c Methylglyoxal + h2o c H2O H2O -> h c H+ + lac D c D-Lactate  (cytosol)

729. athr L c→acald c+gly c (THRA2__cytop)
   athr L c L-Allo-threonine -> acald c Acetaldehyde + gly c Glycine  (cytosol)
   Genes: WP_014621428 or WP_014621426

730. h2o c+pdip d d c→pi c+dip d d c (IMP__cytop)
   pdip d d c Phospho-di-myo-inositol 1,1' phosphate + h2o c H2O H2O -> pi c Phosphate + dip d d c Di-myo-inositol 1,1' phosphate  (cytosol)
   Genes: WP_011681130

731. h2o c+suc6p c→pi c+sucr c (SPP__cytop), EC 3.1.3.24
   suc6p c Sucrose 6-phosphate + h2o c H2O H2O -> pi c Phosphate + sucr_c_Sucrose C12H22O11  (cytosol)

732. h2o c+sucr c→fru c+glc D c (SUCR__cytop), EC 3.2.1.26, 3.2.1.20, 2.4.1.4, 2.4.1.9, 3.2.1.10, 3.2.1.48, 2.4.1.10
   sucr_c_Sucrose C12H22O11 + h2o c H2O H2O -> fru c D-Fructose + glc D c D-Glucose  (cytosol)
   Genes: WP_011681618

733. h2o p+murein5px3p p→murein5p3p p (MLDEP2pp__cytop)
   murein5px3p p Two disacharide linked murein units, pentapeptide corsslinked tripeptide (A2pm->A2pm) (middle of chain) + h2o p H2O H2O -> murein5p3p p Two linked disacharide pentapeptide and tripeptide murein units (uncrosslinked, middle of chain)  (periplasm)

734. 4cml c→co2 c+h c+5odhf2a c (CMLDC__cytop), EC 4.1.1.44
   4cml c 4-Carboxymuconolactone -> h c H+ + co2 c CO2 CO2 + 5odhf2a c 5-Oxo-4,5-dihydrofuran-2-acetate  (cytosol)
   Genes: WP_100262602

735. atp c+thm c→amp c+h c+thmpp c (TMDPK__cytop), EC 2.7.6.2
   atp c ATP C10H12N5O13P3 + thm c Thiamin -> amp c AMP C10H12N5O7P + h c H+ + thmpp c Thiamine diphosphate  (cytosol)
   Genes: WP_014608709

736. 2.0feenter c+fmnh2 c→2.0enter c+2.0fe2 c+fmn c+2.0h c (FEENTERR2__cytop)
   2 feenter c Fe-enterobactin + fmnh2 c Reduced FMN -> 2 h c H+ + fmn c FMN C17H19N4O9P + 2 enter c Enterochelin + 2 fe2 c Fe2+ mitochondria  (cytosol)

737. atp c+dcyt c→adp c+dcmp c+h c (ADADir__cytop), EC 2.7.1.74, 2.7.1.145, 2.7.1.213
   dcyt c Deoxycytidine + atp c ATP C10H12N5O13P3 -> adp c ADP C10H12N5O10P2 + dcmp c DCMP C9H12N3O7P + h c H+  (cytosol)
   Genes: WP_002946476

738. 2oph c+0.5o2 c→2ohph c (OPHHX__cytop)
   2oph c 2-Octaprenylphenol + 0.5 o2 c O2 O2 -> 2ohph c 2-Octaprenyl-6-hydroxyphenol  (cytosol)
   Genes: WP_014621608

739. atp c+5fothf c→adp c+methf c+pi c (FTHFCL_1__cytop)
   5fothf c 5 Formyltetrahydrofolate + atp c ATP C10H12N5O13P3 -> pi c Phosphate + adp c ADP C10H12N5O10P2 + methf c 5,10-Methenyltetrahydrofolate  (cytosol)
   Genes: WP_014621995

740. 2.0fe3hox c+rbflvrd c→2.0fe2 c+2.0fe3hox un c+2.0h c+ribflv c (FE3HOXR3__cytop)
   rbflvrd c Reduced riboflavin + 2 fe3hox c Fe(III)hydroxamate -> 2 h c H+ + ribflv c Riboflavin C17H20N4O6 + 2 fe2 c Fe2+ mitochondria + 2 fe3hox un c Fe(III)hydoxamate, unloaded  (cytosol)

741. atp c+lipoate c→lipoamp c+ppi c (LIPATPT__cytop), EC 6.3.1.20, 2.7.7.63
   lipoate c Lipoate + atp c ATP C10H12N5O13P3 -> ppi c Diphosphate + lipoamp c Lipoyl-AMP  (cytosol)
   Genes: WP_014621575

742. lipoamp c→amp c+lipopb c (LIPAMPL__cytop)
   lipoamp c Lipoyl-AMP -> amp c AMP C10H12N5O7P + lipopb c Lipoate (protein bound)  (cytosol)
   Genes: WP_014621575

743. 14glucan c→malthx c (AAMYL__cytop)
   14glucan c 1,4-alpha-D-glucan -> malthx c Maltohexaose  (cytosol)
   Genes: WP_011681482

744. LptA p+enlipidA p→enlipidA LptA p (ENLIPIDAt1ex__cytop)
   LptA_p_Periplasmic lipid A binding protein + enlipidA p 1' Phosphoethanolamin lipidIVa C70H132N3O26P3 -> enlipidA LptA p 1' Phosphoethanolamin lipidIVa C70H132N3O26P3  (periplasm)

745. 23dhmb c→3mob c+h2o c (DHAD1__cytop), EC 4.2.1.9
   23dhmb c (R)-2,3-Dihydroxy-3-methylbutanoate -> 3mob c 3-Methyl-2-oxobutanoate + h2o c H2O H2O  (cytosol)
   Genes: WP_011226435

746. clpn120 p+h2o p→h p+pa120 p+pg120 p (CLPNH120pp__cytop)
   h2o p H2O H2O + clpn120 p Cardiolipin (tetradodecanoyl, n-C12:0) -> pa120 p 1,2-didodecanoyl-sn-glycerol 3-phosphate + h p H+ + pg120 p Phosphatidylglycerol (didodecanoyl, n-C12:0)  (periplasm)

747. amp c+gtp c⇌adp c+gdp c (ADK3__cytop), EC 2.7.4.4, 2.7.4.10
   amp c AMP C10H12N5O7P + gtp c GTP C10H12N5O14P3 <-> adp c ADP C10H12N5O10P2 + gdp c GDP C10H12N5O11P2  (cytosol)
   Genes: WP_002952136 or WP_014608537

748. atp c+hom L c→adp c+h c+phom c (HSK__cytop), EC 2.7.1.39
   hom L c L-Homoserine + atp c ATP C10H12N5O13P3 -> adp c ADP C10H12N5O10P2 + h c H+ + phom c O-Phospho-L-homoserine  (cytosol)
   Genes: WP_011680830

749. h2o c+phom c→pi c+thr L c (THRS__cytop), EC 4.2.3.1
   phom c O-Phospho-L-homoserine + h2o c H2O H2O -> pi c Phosphate + thr L c L-Threonine  (cytosol)
   Genes: WP_014622015

750. thr L c→acald c+gly c (THRA__cytop), EC 4.1.2.5, 4.1.2.48
   thr L c L-Threonine -> acald c Acetaldehyde + gly c Glycine  (cytosol)
   Genes: WP_014621428 or WP_014621426

751. atp c+thr L c+trnathr c→amp c+ppi c+thrtrna c (THRTRS__cytop), EC 6.1.1.3
   thr L c L-Threonine + atp c ATP C10H12N5O13P3 + trnathr c TRNA(Thr) -> amp c AMP C10H12N5O7P + ppi c Diphosphate + thrtrna c L-Threonyl-tRNA(Thr)  (cytosol)
   Genes: WP_002950123

752. thr L c→2obut c+nh4 c (THRD_L__cytop), EC 4.3.1.19
   thr L c L-Threonine -> 2obut c 2-Oxobutanoate + nh4 c Ammonium  (cytosol)
   Genes: WP_014622011 or WP_002949243 or WP_002950643 or WP_011226635

753. 2.0arbtn fe3 c+fmnh2 c→2.0arbtn c+2.0fe2 c+fmn c+2.0h c (ARBTNR2__cytop)
   2 arbtn fe3 c Aerobactin + fmnh2 c Reduced FMN -> 2 h c H+ + fmn c FMN C17H19N4O9P + 2 arbtn c Aerobactin minus Fe3 + 2 fe2 c Fe2+ mitochondria  (cytosol)

754. atp c+udcp c→adp c+h c+udcpp c (UDCPKr__cytop)
   udcp c Undecaprenol + atp c ATP C10H12N5O13P3 -> adp c ADP C10H12N5O10P2 + h c H+ + udcpp c Undecaprenyl phosphate  (cytosol)
   Genes: WP_014621086

755. h2o c+salcn6p c→g6p c+2hxmp c (S6PG__cytop), EC 3.2.1.86
   salcn6p c Salicin 6-phosphate + h2o c H2O H2O -> 2hxmp c 2 Hydroxymethyl phenol C7H8O2 + g6p c D-Glucose 6-phosphate  (cytosol)
   Genes: WP_167316235

756. ametam c+spmd c→5mta c+h c+sprm c (SPRMS__cytop), EC 2.5.1.22, 2.5.1.16
   ametam c S-Adenosylmethioninamine + spmd c Spermidine -> h c H+ + sprm c Spermine C10H30N4 + 5mta c 5-Methylthioadenosine  (cytosol)

757. 5mta c+h2o c→5mtr c+ade c (MTAN__cytop), EC 3.2.2.16, 3.2.2.9
   h2o c H2O H2O + 5mta c 5-Methylthioadenosine -> ade c Adenine + 5mtr c 5-Methylthio-D-ribose  (cytosol)
   Genes: WP_014621328

758. h2o p+murein5px4p p→alaala p+murein3px4p p (MLDCP1App__cytop), EC 3.4.17.13
   murein5px4p p Two disacharide linked murein units, pentapeptide crosslinked tetrapeptide (A2pm->D-ala) (middle of chain) + h2o p H2O H2O -> alaala p D-Alanyl-D-alanine + murein3px4p p Two disacharide linked murein units, tripeptide crosslinked tetrapeptide (A2pm->D-ala) (middle of chain)  (periplasm)

759. h2o c+lcts c→gal c+glc D c (LACZ__cytop), EC 3.2.1.108, 3.2.1.23
   lcts c Lactose C12H22O11 + h2o c H2O H2O -> gal c D-Galactose + glc D c D-Glucose  (cytosol)
   Genes: WP_011226267

760. fadh2 c+2.0fecrm c→fad c+2.0fe2 c+2.0fecrm un c+2.0h c (FECRMR1__cytop)
   2 fecrm c Ferrichrome + fadh2 c Flavin adenine dinucleotide reduced -> 2 h c H+ + 2 fecrm un c Ferrichrome minus Fe(III) + fad c Flavin adenine dinucleotide oxidized + 2 fe2 c Fe2+ mitochondria  (cytosol)

761. gln L p+h2o p→glu L p+nh4 p (GLUNpp__cytop), EC 1.4.1.13, 1.4.7.1, 6.3.5.2, 6.3.5.5, 6.3.5.4, 3.5.1.38, 3.5.1.2, 4.3.3.6, 6.3.4.2
   gln L p L-Glutamine + h2o p H2O H2O -> nh4 p Ammonium + glu L p L-Glutamate  (periplasm)
   Genes: WP_041829159

762. dhor S c+o2 c→h2o2 c+orot c (DHORDi__cytop), EC 1.3.99.11
   dhor S c (S)-Dihydroorotate + o2 c O2 O2 -> h2o2 c Hydrogen peroxide + orot c Orotate C5H3N2O4  (cytosol)
   Genes: WP_014608411 or WP_014621544

763. atp c+glyc R c→2pg c+adp c+h c (GLYCK2__cytop), EC 2.7.1.165, 2.7.1.31
   glyc R c (R)-Glycerate + atp c ATP C10H12N5O13P3 -> adp c ADP C10H12N5O10P2 + h c H+ + 2pg c D-Glycerate 2-phosphate  (cytosol)
   Genes: WP_041829027

764. 2pg c⇌h2o c+pep c (ENO__cytop), EC 4.2.1.11
   2pg c D-Glycerate 2-phosphate <-> pep c Phosphoenolpyruvate + h2o c H2O H2O  (cytosol)
   Genes: WP_011680939

765. co2 c+h2o c+pep c→h c+oaa c+pi c (PPC__cytop), EC 4.1.1.31
   co2 c CO2 CO2 + pep c Phosphoenolpyruvate + h2o c H2O H2O -> pi c Phosphate + h c H+ + oaa c Oxaloacetate  (cytosol)
   Genes: WP_011680994

766. dha c+pep c→dhap c+pyr c (DHAPT__cytop), EC 2.7.1.121
   pep c Phosphoenolpyruvate + dha c Dihydroxyacetone -> pyr c Pyruvate + dhap c Dihydroxyacetone phosphate  (cytosol)

767. atp c+fpram c→adp c+air c+2.0h c+pi c (PRAIS__cytop), EC 6.3.3.1
   fpram c 2-(Formamido)-N1-(5-phospho-D-ribosyl)acetamidine + atp c ATP C10H12N5O13P3 -> pi c Phosphate + adp c ADP C10H12N5O10P2 + 2 h c H+ + air c 5-amino-1-(5-phospho-D-ribosyl)imidazole  (cytosol)
   Genes: WP_011680592

768. air c+h2o c→4ahmmp c+gcald c+0.5o2 c+pi c (AHMMPS_1__cytop)
   air c 5-amino-1-(5-phospho-D-ribosyl)imidazole + h2o c H2O H2O -> pi c Phosphate + 4ahmmp c 4-Amino-5-hydroxymethyl-2-methylpyrimidine + gcald c Glycolaldehyde + 0.5 o2 c O2 O2  (cytosol)
   Genes: WP_002945950

769. 4ahmmp c+atp c→4ampm c+adp c+h c (HMPK1__cytop), EC 2.7.1.49
   4ahmmp c 4-Amino-5-hydroxymethyl-2-methylpyrimidine + atp c ATP C10H12N5O13P3 -> adp c ADP C10H12N5O10P2 + h c H+ + 4ampm c 4-Amino-2-methyl-5-phosphomethylpyrimidine  (cytosol)
   Genes: WP_014621077

770. 4ampm c+atp c→2mahmp c+adp c (PMPK__cytop), EC 2.7.4.7
   4ampm c 4-Amino-2-methyl-5-phosphomethylpyrimidine + atp c ATP C10H12N5O13P3 -> adp c ADP C10H12N5O10P2 + 2mahmp c 2-Methyl-4-amino-5-hydroxymethylpyrimidine diphosphate  (cytosol)
   Genes: WP_014621077

771. atp c+gtp c→amp c+gdptp c+h c (GTPDPK__cytop), EC 2.7.6.5
   atp c ATP C10H12N5O13P3 + gtp c GTP C10H12N5O14P3 -> amp c AMP C10H12N5O7P + gdptp c Guanosine 3'-diphosphate 5'-triphosphate + h c H+  (cytosol)
   Genes: WP_014621082 or WP_011681427

772. gdptp c+h2o c→gtp c+ppi c (GDPTPDP__cytop), EC 3.1.7.2
   gdptp c Guanosine 3'-diphosphate 5'-triphosphate + h2o c H2O H2O -> ppi c Diphosphate + gtp c GTP C10H12N5O14P3  (cytosol)
   Genes: WP_014621082

773. sbzcoa c→coa c+dhna c (NPHS__cytop), EC 4.1.3.36
   sbzcoa c O-Succinylbenzoyl-CoA -> dhna c 1,4-Dihydroxy-2-naphthoate + coa c Coenzyme A  (cytosol)
   Genes: WP_002949770

774. adphep DD c→adphep LD c (AGMHE__cytop), EC 5.1.3.20
   adphep DD c ADP-D-glycero-D-manno-heptose -> adphep LD c ADP-L-glycero-D-manno-heptose  (cytosol)
   Genes: WP_014621668

775. gtp c→35cgmp c+ppi c (GUACYC__cytop), EC 4.6.1.2, 4.6.1.1
   gtp c GTP C10H12N5O14P3 -> ppi c Diphosphate + 35cgmp c 3',5'-Cyclic GMP  (cytosol)

776. gal bD p→gal p (GALM2pp__cytop), EC 5.1.3.3
   gal bD p Beta D-Galactose -> gal p D-Galactose  (periplasm)
   Genes: WP_011226269

777. 6pgc c→2ddg6p c+h2o c (EDD__cytop), EC 4.2.1.12
   6pgc c 6-Phospho-D-gluconate -> 2ddg6p c 2-Dehydro-3-deoxy-D-gluconate 6-phosphate + h2o c H2O H2O  (cytosol)
   Genes: WP_011226435

778. atp c+gdp c→amp c+h c+ppgpp c (GDPDPK__cytop), EC 2.7.6.5
   gdp c GDP C10H12N5O11P2 + atp c ATP C10H12N5O13P3 -> amp c AMP C10H12N5O7P + ppgpp c Guanosine 3',5'-bis(diphosphate) + h c H+  (cytosol)
   Genes: WP_014621082

779. h2o c+ppgpp c→gdp c+ppi c (PPGPPDP__cytop), EC 3.1.7.2
   ppgpp c Guanosine 3',5'-bis(diphosphate) + h2o c H2O H2O -> gdp c GDP C10H12N5O11P2 + ppi c Diphosphate  (cytosol)
   Genes: WP_014621082

780. 2.0cpgn c+rbflvrd c→2.0cpgn un c+2.0fe2 c+2.0h c+ribflv c (CPGNR3__cytop)
   rbflvrd c Reduced riboflavin + 2 cpgn c Coprogen -> 2 h c H+ + ribflv c Riboflavin C17H20N4O6 + 2 fe2 c Fe2+ mitochondria + 2 cpgn un c Coprogen unloaded (no Fe(III))  (cytosol)

781. h2o e+nmn e→pi e+rnam e (NMNR__cytop), EC 3.1.3.5
   nmn e NMN C11H14N2O8P + h2o e H2O H2O -> pi e Phosphate + rnam e N Ribosylnicotinamide C11H15N2O5  (extracellular space)
   Genes: WP_014621463

782. h2o p+murein5px3p p→alaala p+murein3px3p p (MLDCP3App__cytop), EC 3.4.17.13
   murein5px3p p Two disacharide linked murein units, pentapeptide corsslinked tripeptide (A2pm->A2pm) (middle of chain) + h2o p H2O H2O -> alaala p D-Alanyl-D-alanine + murein3px3p p Two disacharide linked murein units, tripeptide crosslinked tripeptide (A2pm->A2pm) (middle of chain)  (periplasm)

783. h2o p+murein3px3p p→murein3p3p p (MLDEP1pp__cytop)
   murein3px3p p Two disacharide linked murein units, tripeptide crosslinked tripeptide (A2pm->A2pm) (middle of chain) + h2o p H2O H2O -> murein3p3p p Two linked disacharide tripeptide murein units (uncrosslinked, middle of chain)  (periplasm)

784. 2.0feenter c+rbflvrd c→2.0enter c+2.0fe2 c+2.0h c+ribflv c (FEENTERR3__cytop)
   2 feenter c Fe-enterobactin + rbflvrd c Reduced riboflavin -> 2 h c H+ + 2 enter c Enterochelin + ribflv c Riboflavin C17H20N4O6 + 2 fe2 c Fe2+ mitochondria  (cytosol)

785. clpn160 p+h2o p→h p+pa160 p+pg160 p (CLPNH160pp__cytop)
   clpn160 p Cardiolipin (tetrahexadecanoyl, n-C16:0) + h2o p H2O H2O -> pg160 p Phosphatidylglycerol (dihexadecanoyl, n-C16:0) + h p H+ + pa160 p 1,2-dihexadecanoyl-sn-glycerol 3-phosphate  (periplasm)

786. h2o c+pydx5p c→pi c+pydx c (PYDXPP__cytop), EC 3.1.3.74
   pydx5p c Pyridoxal 5'-phosphate + h2o c H2O H2O -> pi c Phosphate + pydx c Pyridoxal  (cytosol)
   Genes: WP_014621799 or WP_014621798 or WP_011680842 or WP_011226081 or WP_011680752

787. atp c+trnaval c+val L c→amp c+ppi c+valtrna c (VALTRS__cytop), EC 6.1.1.9
   trnaval c TRNA(Val) + val L c L-Valine + atp c ATP C10H12N5O13P3 -> amp c AMP C10H12N5O7P + valtrna c L-Valyl-tRNA(Val) + ppi c Diphosphate  (cytosol)
   Genes: WP_014621236 or WP_014621119

788. atp c+trnatyr c+tyr L c→amp c+ppi c+tyrtrna c (TYRTRS__cytop), EC 6.1.1.1
   trnatyr c TRNA(Tyr) + tyr L c L-Tyrosine + atp c ATP C10H12N5O13P3 -> amp c AMP C10H12N5O7P + tyrtrna c L-Tyrosyl-tRNA(Tyr) + ppi c Diphosphate  (cytosol)
   Genes: WP_014608749

789. atp c+tag6p D c→adp c+h c+tagdp D c (PFK_2__cytop), EC 2.7.1.11, 2.7.1.144, 2.7.1.56
   atp c ATP C10H12N5O13P3 + tag6p D c D-Tagatose 6-phosphate -> adp c ADP C10H12N5O10P2 + h c H+ + tagdp D c D-Tagatose 1,6-biphosphate  (cytosol)
   Genes: WP_011681243 or WP_014608013

790. h2o c+0.01pgp LLA c→pi c+0.01pg LLA c (PGPP_LLA__cytop)
   0.01 pgp LLA c Phosphatidylglycerophosphate lactis specific + h2o c H2O H2O -> pi c Phosphate + 0.01 pg LLA c Phospatidylglycerol Lactis specific  (cytosol)

791. nadph c+fol c→dhf c+nadp c (FOLR2__cytop), EC 1.5.1.3
   nadph c Nicotinamide adenine dinucleotide phosphate - reduced + fol c Folate -> nadp c Nicotinamide adenine dinucleotide phosphate + dhf c 7,8-Dihydrofolate  (cytosol)
   Genes: WP_014621336